Model Exported from COBRA Toolbox (pauljensen/tigerpy): Arginine and proline metabolism
Organism: an organism or community that the file does not name
11 reactions and 10 genes.
The model file names no subsystems; reactions are grouped by the subsystem or pathway that their identifiers have in BiGG, VMH, KEGG or MetaCyc, so a group may be only a fragment of its pathway.

- ATP + L-Glutamate -> ADP + L-Glutamyl 5-phosphate in the cytosol. ATP:L-glutamate 5-phosphotransferase (EC 2.7.2.11), encoded by SMU_449.
- H+ + L-Glutamyl 5-phosphate + NADPH -> Phosphate + NADP + L-Glutamate5-semialdehyde in the cytosol. L-Glutamate-5-semialdehyde:NADP+ 5-oxidoreductase (phosphorylationg) (EC 1.2.1.41), encoded by SMU_450.
- L-Glutamate5-semialdehyde -> H2O + H+ + 1-Pyrroline-5-carboxylate in the cytosol. L-glutamate 5-semialdehyde dehydratase (spontaneous), encoded by non-enzymatic.
- 2 H+ + NADPH + 1-Pyrroline-5-carboxylate -> NADP + L-Proline in the cytosol. L-Proline:NADP+ 5-oxidoreductase (EC 1.5.1.2), encoded by SMU_1974.
- Acetyl-CoA + L-Glutamate -> H+ + CoA + N-Acetyl-L-glutamate in the cytosol. Acetyl-CoA:L-glutamate N-acetyltransferase (EC 2.3.1.1), encoded by SMU_664.
- ATP + N-Acetyl-L-glutamate -> ADP + n-acetylglutamyl-phosphate in the cytosol. ATP:N-acetyl-L-glutamate 5-phosphotransferase (EC 2.7.2.8), encoded by SMU_665.
- H+ + NADPH + n-acetylglutamyl-phosphate -> Phosphate + NADP + 2-Acetamido-5-oxopentanoate in the cytosol. N-Acetyl-L-glutamate-5-semialdehyde:NADP+ 5-oxidoreductase (EC 1.2.1.38), encoded by SMU_663.
- L-Glutamate + 2-Acetamido-5-oxopentanoate <-> 2-Oxoglutarate + N-Acetylornithine in the cytosol. N2-Acetyl-L-ornithine:2-oxoglutarate aminotransferase (EC 2.6.1.11), encoded by SMU_666.
- L-Glutamate + N-Acetylornithine -> N-Acetyl-L-glutamate + Ornithine in the cytosol. N2-Acetyl-L-ornithine:L-glutamate N-acetyltransferase (EC 2.3.1.35), encoded by SMU_664.
- Carbamoylphosphate + Ornithine <-> Phosphate + H+ + Citrulline in the cytosol. Carbamoyl-phosphate:L-ornithine carbamoyltransferase (EC 2.1.3.3), encoded by SMU_563.
- H2O + Agmatine -> Ammonium + N-Carbamoylputrescine in the cytosol. Agmatine iminohydrolase (EC 3.5.3.12), encoded by SMU_264.

Genes: SMU_449, SMU_664, SMU_1974, SMU_563, SMU_666, SMU_665, SMU_450, non-enzymatic, SMU_663, SMU_264